One subsystem of blankName (saracardoso/Metabolic_Models), a genome-scale metabolic model of Homo sapiens: 30 reactions and 13 genes.

1. MAR07225, EC 3.2.1.166
   H2O + heparan sulfate proteoglycan → [protein]-L-serine + heparan sulfate, free chain  (lysosome)
   Genes: HPSE2 or HPSE
   MetaNetX MNXR100738

2. MAR07226, EC 3.1.6.14
   H2O + heparan sulfate, free chain → H+ + heparan sulfate, degradation product 1 + sulfate  (lysosome)
   Genes: GNS
   MetaNetX MNXR104219

3. MAR07227, EC 3.10.1.1
   H2O + heparan sulfate, degradation product 1 → H+ + heparan sulfate, degradation product 2 + sulfate  (lysosome)
   Genes: SGSH
   MetaNetX MNXR100705

4. MAR07228, EC 2.3.1.78
   acetyl-CoA [cytosol] + heparan sulfate, degradation product 2 [lysosome] → CoA [cytosol] + H+ [lysosome] + heparan sulfate, degradation product 3 [lysosome]
   Genes: HGSNAT
   MetaNetX MNXR100709

5. MAR07229, EC 3.2.1.50
   H2O + heparan sulfate, degradation product 3 → heparan sulfate, degradation product 4 + N-acetylglucosamine  (lysosome)
   Genes: NAGLU
   MetaNetX MNXR100189

6. MAR07230, EC 3.2.1.76
   H2O + heparan sulfate, degradation product 4 → heparan sulfate, degradation product 5 + L-iduronic acid  (lysosome)
   Genes: IDUA
   MetaNetX MNXR100797

7. MAR07231, EC 3.1.6.14
   H2O + heparan sulfate, degradation product 5 → H+ + heparan sulfate, degradation product 6 + sulfate  (lysosome)
   Genes: GNS
   MetaNetX MNXR104227

8. MAR07232, EC 3.10.1.1
   H2O + heparan sulfate, degradation product 6 → H+ + heparan sulfate, degradation product 7 + sulfate  (lysosome)
   Genes: SGSH
   MetaNetX MNXR100706

9. MAR07233, EC 2.3.1.78
   acetyl-CoA [cytosol] + heparan sulfate, degradation product 7 [lysosome] → CoA [cytosol] + H+ [lysosome] + heparan sulfate, degradation product 8 [lysosome]
   Genes: HGSNAT
   MetaNetX MNXR100710

10. MAR07234, EC 3.2.1.50
   H2O + heparan sulfate, degradation product 8 → heparan sulfate, degradation product 9 + N-acetylglucosamine  (lysosome)
   Genes: NAGLU
   MetaNetX MNXR100190

11. MAR07235, EC 3.2.1.31
   H2O + heparan sulfate, degradation product 9 → glucuronate + heparan sulfate, degradation product 10  (lysosome)
   Genes: KL or GUSB
   MetaNetX MNXR100156

12. MAR07236
   H2O + heparan sulfate, degradation product 10 → H+ + heparan sulfate, degradation product 11 + sulfate  (lysosome)
   MetaNetX MNXR104168

13. MAR07237, EC 3.1.6.14
   H2O + heparan sulfate, degradation product 11 → H+ + heparan sulfate, degradation product 12 + sulfate  (lysosome)
   Genes: GNS
   MetaNetX MNXR104228

14. MAR07238, EC 3.10.1.1
   H2O + heparan sulfate, degradation product 12 → H+ + heparan sulfate, degradation product 13 + sulfate  (lysosome)
   Genes: SGSH
   MetaNetX MNXR100707

15. MAR07239, EC 2.3.1.78
   acetyl-CoA [cytosol] + heparan sulfate, degradation product 13 [lysosome] → CoA [cytosol] + H+ [lysosome] + heparan sulfate, degradation product 14 [lysosome]
   Genes: HGSNAT
   MetaNetX MNXR100711

16. MAR07240, EC 3.2.1.50
   H2O + heparan sulfate, degradation product 14 → heparan sulfate, degradation product 15 + N-acetylglucosamine  (lysosome)
   Genes: NAGLU
   MetaNetX MNXR100191

17. MAR07241, EC 3.1.6.13
   H2O + heparan sulfate, degradation product 15 → H+ + heparan sulfate, degradation product 16 + sulfate  (lysosome)
   Genes: IDS
   MetaNetX MNXR104159

18. MAR07242, EC 3.2.1.76
   H2O + heparan sulfate, degradation product 16 → heparan sulfate, degradation product 17 + L-iduronic acid  (lysosome)
   Genes: IDUA
   MetaNetX MNXR100798

19. MAR07243
   H2O + heparan sulfate, degradation product 17 → H+ + heparan sulfate, degradation product 18 + sulfate  (lysosome)
   MetaNetX MNXR104169

20. MAR07244, EC 3.10.1.1
   H2O + heparan sulfate, degradation product 18 → H+ + heparan sulfate, degradation product 19 + sulfate  (lysosome)
   Genes: SGSH
   MetaNetX MNXR100708

21. MAR07245, EC 2.3.1.78
   acetyl-CoA [cytosol] + heparan sulfate, degradation product 19 [lysosome] → CoA [cytosol] + H+ [lysosome] + heparan sulfate, degradation product 20 [lysosome]
   Genes: HGSNAT
   MetaNetX MNXR100712

22. MAR07246, EC 3.2.1.50
   H2O + heparan sulfate, degradation product 20 → heparan sulfate, degradation product 21 + N-acetylglucosamine  (lysosome)
   Genes: NAGLU
   MetaNetX MNXR100192

23. MAR07247, EC 3.1.6.13
   H2O + heparan sulfate, degradation product 21 → H+ + heparan sulfate, degradation product 22 + sulfate  (lysosome)
   Genes: IDS
   MetaNetX MNXR104160

24. MAR07248, EC 3.2.1.76
   H2O + heparan sulfate, degradation product 22 → heparan sulfate, degradation product 23 + L-iduronic acid  (lysosome)
   Genes: IDUA
   MetaNetX MNXR100799

25. MAR07249
   H2O + heparan sulfate, degradation product 23 → H+ + heparan sulfate, degradation product 24 + sulfate  (lysosome)
   MetaNetX MNXR104170

26. MAR07250, EC 3.2.1.50
   H2O + heparan sulfate, degradation product 24 → heparan sulfate, degradation product 25 + N-acetylglucosamine  (lysosome)
   Genes: NAGLU
   MetaNetX MNXR100193

27. MAR07251
   3 H2O + heparan sulfate, degradation product 25 → D-xylose + 2 galactose + glucuronate  (lysosome)
   MetaNetX MNXR101071

28. MAR07571, EC 3.2.1.31
   H2O + hyaluronate → glucuronate + hyaluronan degradation product 1  (lysosome)
   Genes: KL or GUSB
   MetaNetX MNXR100162

29. MAR07572, EC 3.2.1.52
   H2O + hyaluronan degradation product 1 → hyaluronan biosynthesis, precursor 1 + N-acetylglucosamine  (lysosome)
   Genes: HEXB or HEXD or HEXA
   MetaNetX MNXR101827

30. MAR07573
   2 H2O + hyaluronan biosynthesis, precursor 1 → glucuronate + N-acetylglucosamine  (lysosome)
   Genes: GUSB
   MetaNetX MNXR100163

Genes: HPSE2, HPSE, GNS, SGSH, HGSNAT, NAGLU, IDUA, KL, GUSB, IDS, HEXB, HEXD, HEXA

Subsystem: Heparan sulfate degradation